ecModel_batch (SysBioChalmers/EnzymeConstrained_humanModels), a genome-scale metabolic model of Homo sapiens: subsystems with one or two reactions

R group synthesis
1. R Group Artificial Flux (C16:1) (ARTFR12)
   H+ [mitochondria] + NADPH [mitochondria] + palmitoleoyl-CoA [cytosol] → NADP+ [mitochondria] + R Group 1 Coenzyme A [cytosol]

Triacylglycerol synthesis
1. Lipase (LPS2), EC 3.1.1.3
   1,2-diacylglycerol-LD-TAG pool + H2O → 1-acylglycerol-3P-LD-TG1 pool + H+ + R Total  (cytosol)
   Genes: CEL
2. Lipase (No1) (LPS3No1)
   1-acylglycerol-3P-LD-TG1 pool [cytosol] + H2O [cytosol] + 0.00024582 prot_Q99685 [extracellular] → glycerol [cytosol] + H+ [cytosol] + R Total 2 Position [cytosol]
   Genes: MGLL

Beta oxidation of odd-chain fatty acids (peroxisomal)
1. HMR 3056 (HMR_3056)
   10 CoA + 10 H2O + 10 NAD+ + 10 O2 + tricosanoyl-CoA → 10 acetyl-CoA + 10 H+ + 10 H2O2 + 10 NADH + propanoyl-CoA  (peroxisome)

Glucocorticoid biosynthesis
1. (No1) (HMR_1996No1)
   cortisol [cytosol] + NADP+ [cytosol] + 0.001462 prot_P28845 [extracellular] → cortisone [cytosol] + H+ [cytosol] + NADPH [cytosol]
   Genes: HSD11B1

Heme synthesis
1. Protoporphyrinogen Oxidase, Mitochondrial (No1) (PPPGOmNo1)
   3 O2 [mitochondria] + 2 protoporphyrinogen IX [mitochondria] + 0.011111 prot_P50336 [extracellular] → 6 H2O [mitochondria] + 2 protoporphyrin [mitochondria]
   Genes: PPOX
2. Ferrochelatase, Mitochondrial (No1) (FCLTmNo1)
   Fe2+ [mitochondria] + protoporphyrin [mitochondria] + 0.0027778 prot_P22830 [extracellular] → 2 H+ [mitochondria] + heme [mitochondria]
   Genes: FECH

Phenylalanine metabolism
1. Phenylalanine Transaminase, Mitochondrial (No1) (PHETA1mNo1)
   AKG [mitochondria] + phenylalanine [mitochondria] + 6.3131e-07 prot_P00505 [extracellular] → glutamate [mitochondria] + phenylpyruvate [mitochondria]
   Genes: GOT2
2. Phenylalanine Transaminase, Mitochondrial (reversible) (No1) (PHETA1m_REVNo1)
   glutamate [mitochondria] + phenylpyruvate [mitochondria] + 2.5253e-06 prot_P00505 [extracellular] → AKG [mitochondria] + phenylalanine [mitochondria]
   Genes: GOT2

Vitamin B2 metabolism
1. FAD Diphosphatase (No1) (FADDPleNo1)
   FAD + H2O + 4.2735e-07 prot_P22413 → AMP + 2 H+ + FMN  (extracellular)
   Genes: ENPP1

CoA synthesis
1. Phosphopantothenate-Cysteine Ligase (No1) (PPNCL3No1)
   ATP [cytosol] + cysteine [cytosol] + D-4-phosphopantothenate [cytosol] + 0.00049603 prot_Q9HAB8 [extracellular] → (R)-4-phosphopantothenoyl-cysteine [cytosol] + AMP [cytosol] + H+ [cytosol] + PPi [cytosol]
   Genes: PPCS